Path2Models BMID000000141935: Dioxin degradation
Organism: Flavobacteriaceae bacterium (strain 3519-10)
1 reaction and 1 gene.
The model assigns no subsystems; reactions are grouped by the KEGG pathway of their KEGG reaction, so a group may be only a fragment of its pathway. Arrows are two-way because the pipeline did not curate directions.

- H(+) + NADH(2-) + acetyl-CoA(4-) ⇌ CoA + acetaldehyde + NAD(+) in the intracellular. acetaldehyde:NAD+ oxidoreductase (CoA-acetylating) (EC 1.2.1.10), encoded by MetaCyc_GHFZ_1836_MONOMER. KEGG R00228.